One subsystem of BC09_Re_95 (blhansen/GEM_method_review), a genome-scale metabolic model of an organism or community that the file does not name: 12 reactions and 2 genes.
The model file names no subsystems; reactions are grouped by the subsystem or pathway that their identifiers have in BiGG, VMH, KEGG or MetaCyc, so a group may be only a fragment of its pathway.

1. acgagbside hs intracellular transport
   alpha GalNAc globoside [cytoplasm] <=> alpha GalNAc globoside [Golgi apparatus]

2. digalside hs intracellular transport
   Digalactosylceramide [cytoplasm] <=> Digalactosylceramide [Golgi apparatus]

3. galgluside hs intracellular transport
   beta-D-galactosyl-(1->4)-beta-D-glucosyl-(1<->1)-N-acylsphingosine [cytoplasm] <=> beta-D-galactosyl-(1->4)-beta-D-glucosyl-(1<->1)-N-acylsphingosine [Golgi apparatus]

4. galactocerebroside intracellular transport
   N-acyl-beta-D-galactosylsphingosine [cytoplasm] <=> N-acyl-beta-D-galactosylsphingosine [Golgi apparatus]

5. H2O transport, Golgi apparatus
   H2O [cytoplasm] <=> H2O [Golgi apparatus]

6. proton diffusion (Golgi)
   H+ [Golgi apparatus] <=> H+ [cytoplasm]

7. 3-Phosphoadenylyl sufate Golgi transport
   3'-phosphonato-5'-adenylyl sulfate(4-) [cytoplasm] <=> 3'-phosphonato-5'-adenylyl sulfate(4-) [Golgi apparatus]
   Genes: HGNC:16872

8. adenosine 3,5-bisphosphate Golgi transport
   adenosine 3',5'-bismonophosphate(4-) [Golgi apparatus] => adenosine 3',5'-bismonophosphate(4-) [cytoplasm]

9. phosphate transport, Golgi apparatus
   phosphate [Golgi apparatus] => phosphate [cytoplasm]

10. sgalside hs intracellular transport
   sulfatide galactocerebroside [cytoplasm] <=> sulfatide galactocerebroside [Golgi apparatus]

11. UDP-Gal Golgi transport via CMP antiport
   UDP-D-galactose(2-) [cytoplasm] + UMP(2-) [Golgi apparatus] <=> UDP-D-galactose(2-) [Golgi apparatus] + UMP(2-) [cytoplasm]
   Genes: HGNC:11022

12. UDP-GalNAc Golgi transport via CMP antiport
   UDP-N-acetyl-D-galactosamine(2-) [cytoplasm] + UMP(2-) [Golgi apparatus] <=> UDP-N-acetyl-D-galactosamine(2-) [Golgi apparatus] + UMP(2-) [cytoplasm]
   Genes: HGNC:11022

Genes: HGNC:16872, HGNC:11022

Subsystem: Transport, Golgi Apparatus